One subsystem of bin_57_operams (gzampieri/coco_paper), a genome-scale metabolic model of an organism or community that the file does not name: 6 reactions and 7 genes.
The model file names no subsystems; reactions are grouped by the subsystem or pathway that their identifiers have in BiGG, VMH, KEGG or MetaCyc, so a group may be only a fragment of its pathway.

- ATP + Coenzyme A + 4-Hydroxyphenylacetate => AMP + Diphosphate + 4 Hydroxyphenylacetyl CoA C29H42N7O18P3S in the cytosol. Phenylacetate-CoA ligase (hydroxyphenylacetate) (EC 6.2.1.-), encoded by bin_57_operams__2_79 or bin_57_operams__4_13.
- ATP + Coenzyme A + Indole 3 acetate => AMP + Diphosphate + S-2-(indol-3-yl)acetyl-CoA in the cytosol. Phenylacetate-CoA ligase (indoleacetate), encoded by bin_57_operams__2_79 or bin_57_operams__4_13.
- Glyceraldehyde 3-phosphate + L-Glutamine + Alpha-D-Ribose 5-phosphate => L-Glutamate + H+ + 3 H2O + Phosphate + Pyridoxal 5'-phosphate in the cytosol. Pyridoxal-5-phosphate synthase, encoded by bin_57_operams__3_11 or (bin_57_operams__7_26 and bin_57_operams__7_27).
- N2-Acetyl-L-ornithine + L-Glutamate <=> N-Acetyl-L-glutamate + Ornithine in the cytosol. Ornithine transacetylase (EC 2.3.1.35), encoded by bin_57_operams__7_121.
- L-Glutamate 5-semialdehyde + H2O + Nicotinamide adenine dinucleotide => L-Glutamate + 2 H+ + Nicotinamide adenine dinucleotide - reduced in the cytosol. PUTA3 (EC 1.2.1.88), encoded by bin_57_operams__12_58.
- L-Homoserine + O-Phospho-L-serine => O-Phospho-L-homoserine + L-Serine in the cytosol. Phosphoserine:homoserine phosphotransferase, no gene assigned.

Genes: bin_57_operams__7_121, bin_57_operams__2_79, bin_57_operams__4_13, bin_57_operams__3_11, bin_57_operams__7_26, bin_57_operams__7_27, bin_57_operams__12_58

Subsystem: Amino Acid Metabolism